Cell wall biosynthesis in Listeria monocytogenes serotype 7 SLCC 2482
Subsystem of AGORA 1.03 Listeria monocytogenes serotype 7 SLCC 2482, a genome-scale metabolic model of Listeria monocytogenes serotype 7 SLCC 2482. It holds 58 reactions and 30 genes.

- N-Acetyl-beta-D-mannosaminyl-1,4-N-acetyl-D- glucosaminyldiphosphoundecaprenol + 45 CDPglycerol ⇌ 45 CMP + 45 proton + Prenol-45n teichoic acid in the cytosol. CDP-glycerol polyglycerophosphate glycerophosphotransferase, encoded by 863767.5.peg.1140.
- 45 D-alanine + 45 ATP + Prenol-45n teichoic acid → 45 AMP + 45 Water + 45 Diphosphate + Prenol-45n teichoic acid-alanine substituted in the cytosol. D-alanine-polyphosphoribitol ligase, encoded by 863767.5.peg.1023 and 863767.5.peg.1026 and 863767.5.peg.1027 and 863767.5.peg.1025.
- Peptidoglycan polymer (n-1 subunits) + Prenol-45n teichoic acid-alanine substituted ⇌ glycerol teichoic acid (n=45), linked, D-ala substituted + Undecaprenyl phosphate in the cytosol. Teichoic acid D-alanine substituted export, encoded by 863767.5.peg.1126 and 863767.5.peg.1125.
- UDP-N-acetyl-alpha-D-glucosamine(2-) + Undecaprenyl phosphate → UMP + Undecaprenyl diphospho N-acetyl-glucosamine in the cytosol. UDP-N-acetylglucosamine:undecaprenylphosphate N-acetylglucosamine -1-phosphate transferase, encoded by 863767.5.peg.2529 or 863767.5.peg.1010.
- Water + 30 UDP-N-acetyl-D-galactosamine(2-) + 30 UDPglucose ⇌ minor teichoic acid (acetylgalactosamine glucose phosphate, n=30) + 30 UDP + 30 UMP in the cytosol. Minor teichoic acid synthesis (n=30), no gene assigned.
- UDP-N-acetylmuramoyl-L-alanyl-gamma-D-glutamyl-L-lysyl-D-alanyl-D-alanine + Undecaprenyl phosphate → Undecaprenyl-diphospho-N-acetylmuramoyl-L-alanyl-gamma-D-glutamyl-L-lysyl-D-alanyl-D-alanine + UMP in the cytosol. phospho-N-acetylmuramoyl-pentapeptide-transferase (gamma-glutamate) (EC 2.7.8.13), encoded by 863767.5.peg.2099.
- Undecaprenyl-diphospho-N-acetylmuramoyl-L-alanyl-gamma-D-glutamyl-L-lysyl-D-alanyl-D-alanine + UDP-N-acetyl-alpha-D-glucosamine(2-) → proton + Undecaprenyl-diphospho-N-acetylmuramoyl-(N-acetylglucosamine)-L-alanyl-gamma-D-glutamyl-L-lysyl-D-alanyl-D-alanine + UDP in the cytosol. UDP-N-acetylglucosamine-N-acetylmuramyl-(pentapeptide)pyrophosphoryl-undecaprenol N-acetylglucosamine transferase (EC 2.4.1.227), encoded by 863767.5.peg.2097.
- ATP + Ammonium + Undecaprenyl-diphospho-N-acetylmuramoyl-(N-acetylglucosamine)-L-alanyl-gamma-D-glutamyl-L-lysyl-D-alanyl-D-alanine → ADP + proton + hydrogenphosphate + Undecaprenyl-diphospho-N-acetylmuramoyl-(N-acetylglucosamine)-L-alanyl-D-isoglutaminyl-L-lysyl-D-alanyl-D-alanine in the cytosol. glutamine synthetase (uaaGgla) (EC 6.3.1.2, 6.3.5.-), encoded by 863767.5.peg.1355.
- Undecaprenyl phosphate + UDP-N-acetylmuramoyl-L-alanyl-D-glutamyl-meso-2,6-diaminopimeloyl-D-alanyl-D-alanine → Undecaprenyl-diphospho-N-acetylmuramoyl-L-alanyl-D-glutamyl-meso-2,6-diaminopimeloyl-D-alanyl-D-alanine + UMP in the cytosol. phospho-N-acetylmuramoyl-pentapeptide-transferase (meso-2,6-diaminopimelate) (EC 2.7.8.13), encoded by 863767.5.peg.2099.
- UDP-N-acetyl-alpha-D-glucosamine(2-) + Undecaprenyl-diphospho-N-acetylmuramoyl-L-alanyl-D-glutamyl-meso-2,6-diaminopimeloyl-D-alanyl-D-alanine → proton + Undecaprenyl-diphospho-N-acetylmuramoyl-(N-acetylglucosamine)-L-ala-D-glu-meso-2,6-diaminopimeloyl-D-ala-D-ala + UDP in the cytosol. UDP-N-acetylglucosamine-N-acetylmuramyl-(pentapeptide)pyrophosphoryl-undecaprenol N-acetylglucosamine transferase (EC 2.4.1.227), encoded by 863767.5.peg.2097.
- ATP + Ammonium + Undecaprenyl-diphospho-N-acetylmuramoyl-(N-acetylglucosamine)-L-ala-D-glu-meso-2,6-diaminopimeloyl-D-ala-D-ala → ADP + proton + hydrogenphosphate + Undecaprenyl-diphospho-N-acetylmuramoyl-(N-acetylglucosamine)-L-alanyl-D-glutaminyl-meso-2,6-diaminopimeloyl-D-alanyl-D-alanine in the cytosol. glutamine synthetase (uaagmda) (EC 6.3.1.2), encoded by 863767.5.peg.1355.
- Peptidoglycan polymer (n-1 subunits) + proton + Undecaprenyl-diphospho-N-acetylmuramoyl-(N-acetylglucosamine)-L-ala-D-glu-meso-2,6-diaminopimeloyl-D-ala-D-ala → Peptidoglycan polymer (n subunits) + carbon dioxide + Undecaprenyl diphosphate in the cytosol. Peptidoglycan subunit synthesis, encoded by 863767.5.peg.2298 or 863767.5.peg.1957.
- Water + Undecaprenyl diphosphate → proton + hydrogenphosphate + Undecaprenyl phosphate in the cytosol. undecaprenyl-diphosphatase, no gene assigned.
- Peptidoglycan polymer (n-1 subunits) + Prenol-45n teichoic acid-glucose substituted ⇌ glycerol teichoic acid (n=45), linked, glucose substituted + Undecaprenyl phosphate in the cytosol. Teichoic acid glucose substituted export, encoded by 863767.5.peg.1126 and 863767.5.peg.1125.
- Peptidoglycan polymer (n-1 subunits) + Prenol-45n teichoic acid ⇌ glycerol teichoic acid (n=45), linked, unsubstituted + Undecaprenyl phosphate in the cytosol. Teichoic acid unsubstituted export, encoded by 863767.5.peg.1126 and 863767.5.peg.1125.
- Prenol-45n teichoic acid + 45 UDPglucose ⇌ 45 proton + Prenol-45n teichoic acid-glucose substituted + 45 UDP in the cytosol. Polyglycerol-phosphate alpha-glucosyltransferase, no gene assigned.
- Ethanolamine → acetaldehyde + Ammonium in the cytosol. Ethanolamine ammonia-lyase (EC 4.3.1.7), encoded by 863767.5.peg.1223 or 863767.5.peg.1222.
- Acetyl-CoA + D-Glucosamine 1-phosphate → N-Acetyl-D-glucosamine 1-phosphate + Coenzyme A + proton in the cytosol. glucosamine-1-phosphate N-acetyltransferase (EC 2.3.1.157, 2.3.1.4), encoded by 863767.5.peg.200.
- ATP + Ammonium + Undecaprenyl-diphospho-N-acetylmuramoyl-(N-acetylglucosamine)-L-alanyl-D-glutamyl-L-lysyl-D-alanyl-D-alanine → ADP + proton + hydrogenphosphate + Undecaprenyl-diphospho-N-acetylmuramoyl-(N-acetylglucosamine)-L-alanyl-D-glutaminyl-L-lysyl-D-alanyl-D-alanine in the cytosol. glutamine synthetase (uaaAgld) (EC 6.3.1.2), encoded by 863767.5.peg.1355.
- Glycerol 3-phosphate + fa6coa,Iso-C16:0 CoA Isohexadecanoyl-CoA ⇌ 1-hexadecanoyl-sn-glycerol 3-phosphate + Coenzyme A in the cytosol. Hexadecanoyl(palmitoyl)-glycerol-3-phosphate O-acyltransferase, encoded by 863767.5.peg.1340 and (863767.5.peg.1875 or 863767.5.peg.1876).
- 1,2-Diisoheptadecanoyl-sn-glycerol + UDPglucose ⇌ proton + Monoglucosyl-1,2 diisoheptadecanoylglycerol + UDP in the cytosol. isoheptadecanoyl-UDP-glucosyltransferase (monoglucosyl), no gene assigned.
- Monoglucosyl-1,2 diisoheptadecanoylglycerol + UDPglucose ⇌ Diglucosyl-1,2 diisoheptadecanoylglycerol + proton + UDP in the cytosol. isoheptadecanoyl-UDP-glucosyltransferase (diglucosyl), no gene assigned.
- 24 CDPglycerol + Diglucosyl-1,2 diisoheptadecanoylglycerol ⇌ 24 CMP + 24 proton + Isoheptadecanoyllipoteichoic acid (n=24), linked, unsubstituted in the cytosol. isoheptadecanoyl-lipoteichoic acid synthesis (n=24), linked, unsubstituted, no gene assigned.
- Isoheptadecanoyllipoteichoic acid (n=24), linked, unsubstituted + 24 UDPglucose ⇌ 24 proton + Isoheptadecanoyllipoteichoic acid (n=24), linked, glucose substituted + 24 UDP in the cytosol. Isoheptadecanoyl-lipoteichoic acid synthesis n=24 linked glucose substituted, no gene assigned.
- 24 D-alanine + 24 ATP + Isoheptadecanoyllipoteichoic acid (n=24), linked, unsubstituted → 24 AMP + 24 Water + Isoheptadecanoyllipoteichoic acid (n=24), linked, D-alanine substituted + 24 Diphosphate in the cytosol. Isoheptadecanoyl-lipoteichoic acid synthesis n=24 unlinked D-alanine substituted, encoded by 863767.5.peg.1023.
- Isoheptadecanoyllipoteichoic acid (n=24), linked, unsubstituted + 24 UDP-N-acetyl-alpha-D-glucosamine(2-) ⇌ 24 proton + Isoheptadecanoyllipoteichoic acid (n=24), linked, N-acetyl-D-glucosamine + 24 UDP in the cytosol. isoheptadecanoyl-lipoteichoic acid synthesis (n=24), linked, N-acetylglucosamine substituted, encoded by 863767.5.peg.2529 or 863767.5.peg.1010.
- D-Glucosamine 1-phosphate ⇌ D-Glucosamine 6-phosphate in the cytosol. phosphoglucosamine mutase (EC 5.4.2.10), encoded by 863767.5.peg.1937 or 863767.5.peg.2183.
- Glycerol 3-phosphate + Stearoyl-CoA (n-C18:0CoA) → 1-octadecanoyl-sn-glycerol 3-phosphate + Coenzyme A in the cytosol. Stearoyl-glycerol-3-phosphate O-acyltransferase, encoded by 863767.5.peg.1340 and (863767.5.peg.1875 or 863767.5.peg.1876).
- 1,2-Diacyl-sn-glycerol (dioctadecanoyl, n-C18:0) + UDPglucose → proton + Monoglucosyl-1,2 distearoylglycerol + UDP in the cytosol. Stearoyl-UDP-glucosyltransferase monoglucosyl, no gene assigned.
- Monoglucosyl-1,2 distearoylglycerol + UDPglucose → Diglucosyl-1,2 distearoylglycerol + proton + UDP in the cytosol. Stearoyl-UDP-glucosyltransferase diglucosyl, no gene assigned.
- 24 CDPglycerol + Diglucosyl-1,2 distearoylglycerol ⇌ 24 CMP + 24 proton + Stearoyllipoteichoic acid (n=24), linked, unsubstituted in the cytosol. stearoyl-lipoteichoic acid synthesis (n=24), linked, unsubstituted, no gene assigned.
- Stearoyllipoteichoic acid (n=24), linked, unsubstituted + 24 UDPglucose ⇌ 24 proton + Stearoyllipoteichoic acid (n=24), linked, glucose substituted + 24 UDP in the cytosol. Stearoyl-lipoteichoic acsd synthesis n=24 linked glucose substituted, no gene assigned.
- 24 D-alanine + 24 ATP + Stearoyllipoteichoic acid (n=24), linked, unsubstituted → 24 AMP + 24 Water + 24 Diphosphate + Stearoyllipoteichoic acid (n=24), linked, D-alanine substituted in the cytosol. Stearoyl-lipoteichoic acid synthesis n=24 unlinked D-alanine substituted, encoded by 863767.5.peg.1023.
- Stearoyllipoteichoic acid (n=24), linked, unsubstituted + 24 UDP-N-acetyl-alpha-D-glucosamine(2-) ⇌ 24 proton + Stearoyllipoteichoic acid (n=24), linked, N-acetyl-D-glucosamine + 24 UDP in the cytosol. stearoyl-lipoteichoic acid synthesis (n=24), linked, N-acetylglucosamine substituted, encoded by 863767.5.peg.2529 or 863767.5.peg.1010.
- Glycerol 3-phosphate + Tetradecanoyl-CoA (n-C14:0CoA) ⇌ 1-tetradecanoyl-sn-glycerol 3-phosphate + Coenzyme A in the cytosol. Tetradecanoyl-CoA(myristoyl)-glycerol-3-phosphate O-acyltransferase, encoded by 863767.5.peg.1340 and (863767.5.peg.1875 or 863767.5.peg.1876).
- dTDP-4-dehydro-6-deoxy-alpha-D-glucose(2-) → dTDP-4-dehydro-6-deoxy-L-mannose(2-) in the cytosol. DTDP-4-Dehydrorhamnose 3, 5-Epimerase (EC 5.1.3.13), encoded by 863767.5.peg.1133.
- 24 CDPglycerol + Diglucosyl-1,2 dianteisoheptadecanoylglycerol ⇌ Anteisoheptadecanoyllipoteichoic acid (n=24), linked, unsubstituted + 24 CMP + 24 proton in the cytosol. anteisoheptadecanoyl-lipoteichoic acid synthesis (n=24), linked, unsubstituted, no gene assigned.
- Anteisoheptadecanoyllipoteichoic acid (n=24), linked, unsubstituted + 24 UDPglucose ⇌ Anteisoheptadecanoyllipoteichoic acid (n=24), linked, glucose substituted + 24 proton + 24 UDP in the cytosol. Anteisoheptadecanoyl-lipoteichoic acid synthesis n=24 linked glucose substituted, no gene assigned.
- Anteisoheptadecanoyllipoteichoic acid (n=24), linked, unsubstituted + 24 D-alanine + 24 ATP → Anteisoheptadecanoyllipoteichoic acid (n=24), linked, D-alanine substituted + 24 AMP + 24 Water + 24 Diphosphate in the cytosol. Anteisoheptadecanoyl-lipoteichoic acid synthesis n=24 unlinked D-alanine substituted, encoded by 863767.5.peg.1023.
- Anteisoheptadecanoyllipoteichoic acid (n=24), linked, unsubstituted + 24 UDP-N-acetyl-alpha-D-glucosamine(2-) ⇌ Anteisoheptadecanoyllipoteichoic acid (n=24), linked, N-acetyl-D-glucosamine + 24 proton + 24 UDP in the cytosol. anteisoheptadecanoyl-lipoteichoic acid synthesis (n=24), linked, N-acetylglucosamine substituted, encoded by 863767.5.peg.2529 or 863767.5.peg.1010.
- 24 D-alanine + 24 ATP + Myristoyllipoteichoic acid (n=24), linked, unsubstituted → 24 AMP + 24 Water + Myristoyllipoteichoic acid (n=24), linked, D-alanine substituted + 24 Diphosphate in the cytosol. Myristoyl-lipoteichoic acid synthesis n=24 unlinked D-alanine substituted, encoded by 863767.5.peg.1023.
- 24 D-alanine + 24 ATP + Palmitoyllipoteichoic acid (n=24), linked, unsubstituted → 24 AMP + 24 Water + Palmitoyllipoteichoic acid (n=24), linked, D-alanine substituted + 24 Diphosphate in the cytosol. Palmitoyl-lipoteichoic acid synthesis n=24 unlinked D-alanine substituted, encoded by 863767.5.peg.1023.
- Anteisopentadecanoyllipoteichoic acid (n=24), linked, unsubstituted + 24 D-alanine + 24 ATP → Anteisopentadecanoyllipoteichoic acid (n=24), linked, D-alanine substituted + 24 AMP + 24 Water + 24 Diphosphate in the cytosol. Anteisopentadecanoyl-lipoteichoic acid synthesis n=24 unlinked D-alanine substituted, encoded by 863767.5.peg.1023.
- 24 D-alanine + 24 ATP + Isotetradecanoyllipoteichoic acid (n=24), linked, unsubstituted → 24 AMP + 24 Water + Isotetradecanoyllipoteichoic acid (n=24), linked, D-alanine substituted + 24 Diphosphate in the cytosol. Isotetradecanoyl-lipoteichoic acid synthesis n=24 unlinked D-alanine substituted, encoded by 863767.5.peg.1023.
- 24 D-alanine + 24 ATP + Isopentadecanoyllipoteichoic acid (n=24), linked, unsubstituted → 24 AMP + 24 Water + Isopentadecanoyllipoteichoic acid (n=24), linked, D-alanine substituted + 24 Diphosphate in the cytosol. Isopentadecanoyl-lipoteichoic acid synthesis n=24 unlinked D-alanine substituted, encoded by 863767.5.peg.1023.
- 24 D-alanine + 24 ATP + Isohexadecanoyllipoteichoic acid (n=24), linked, unsubstituted → 24 AMP + 24 Water + Isohexadecanoyllipoteichoic acid (n=24), linked, D-alanine substituted + 24 Diphosphate in the cytosol. Isohexadecanoyl-lipoteichoic acid synthesis n=24 unlinked D-alanine substituted, encoded by 863767.5.peg.1023.
- Myristoyllipoteichoic acid (n=24), linked, unsubstituted + 24 UDP-N-acetyl-alpha-D-glucosamine(2-) ⇌ 24 proton + Myristoyllipoteichoic acid (n=24), linked, N-acetyl-D-glucosamine + 24 UDP in the cytosol. myristoyl-lipoteichoic acid synthesis (n=24), linked, N-acetylglucosamine substituted, encoded by 863767.5.peg.2529 or 863767.5.peg.1010.
- Palmitoyllipoteichoic acid (n=24), linked, unsubstituted + 24 UDP-N-acetyl-alpha-D-glucosamine(2-) ⇌ 24 proton + Palmitoyllipoteichoic acid (n=24), linked, N-acetyl-D-glucosamine + 24 UDP in the cytosol. palmitoyl-lipoteichoic acid synthesis (n=24), linked, N-acetylglucosamine substituted, encoded by 863767.5.peg.2529 or 863767.5.peg.1010.
- Anteisopentadecanoyllipoteichoic acid (n=24), linked, unsubstituted + 24 UDP-N-acetyl-alpha-D-glucosamine(2-) ⇌ Anteisopentadecanoyllipoteichoic acid (n=24), linked, N-acetyl-D-glucosamine + 24 proton + 24 UDP in the cytosol. anteisopentadecanoyl-lipoteichoic acid synthesis (n=24), linked, N-acetylglucosamine substituted, encoded by 863767.5.peg.2529 or 863767.5.peg.1010.
- Isotetradecanoyllipoteichoic acid (n=24), linked, unsubstituted + 24 UDP-N-acetyl-alpha-D-glucosamine(2-) ⇌ 24 proton + Isotetradecanoyllipoteichoic acid (n=24), linked, N-acetyl-D-glucosamine + 24 UDP in the cytosol. isotetradecanoyl-lipoteichoic acid synthesis (n=24), linked, N-acetylglucosamine substituted, encoded by 863767.5.peg.2529 or 863767.5.peg.1010.
- Isopentadecanoyllipoteichoic acid (n=24), linked, unsubstituted + 24 UDP-N-acetyl-alpha-D-glucosamine(2-) ⇌ 24 proton + Isopentadecanoyllipoteichoic acid (n=24), linked, N-acetyl-D-glucosamine + 24 UDP in the cytosol. isopentadecanoyl-lipoteichoic acid synthesis (n=24), linked, N-acetylglucosamine substituted, encoded by 863767.5.peg.2529 or 863767.5.peg.1010.
- Isohexadecanoyllipoteichoic acid (n=24), linked, unsubstituted + 24 UDP-N-acetyl-alpha-D-glucosamine(2-) ⇌ 24 proton + Isohexadecanoyllipoteichoic acid (n=24), linked, N-acetyl-D-glucosamine + 24 UDP in the cytosol. isohexadecanoyl-lipoteichoic acid synthesis (n=24), linked, N-acetylglucosamine substituted, encoded by 863767.5.peg.2529 or 863767.5.peg.1010.
- proton + Nicotinamide adenine dinucleotide phosphate - reduced + UDP-N-acetyl-3-O-(1-carboxyvinyl)-D-glucosamine → Nicotinamide adenine dinucleotide phosphate + UDP-N-acetylmuramate in the cytosol. UDP-N-acetylenolpyruvoylglucosamine reductase (EC 1.3.1.98), encoded by 863767.5.peg.765 or 863767.5.peg.1478.
- L-alanine + ATP + UDP-N-acetylmuramate → ADP + proton + hydrogenphosphate + UDP-N-acetylmuramoyl-L-alanine in the cytosol. UDP-N-acetylmuramoyl-L-alanine synthetase (EC 6.3.2.8), encoded by 863767.5.peg.1669.
- ATP + D-Glutamate + UDP-N-acetylmuramoyl-L-alanine → ADP + proton + hydrogenphosphate + UDP-N-acetylmuramoyl-L-alanyl-D-glutamate in the cytosol. UDP-N-acetylmuramoyl-L-alanyl-D-glutamate synthetase (EC 6.3.2.9), encoded by 863767.5.peg.2098.
- meso-2,6-Diaminoheptanedioate + ATP + UDP-N-acetylmuramoyl-L-alanyl-D-glutamate → ADP + proton + hydrogenphosphate + UDP-N-acetylmuramoyl-L-alanyl-D-gamma-glutamyl-meso-2,6-diaminopimelate in the cytosol. UDP-N-acetylmuramoyl-L-alanyl-D-glutamyl-meso-2,6-diaminopimelate synthetase (EC 6.3.2.13), encoded by 863767.5.peg.2100.
- D-Alanyl-D-alanine + ATP + UDP-N-acetylmuramoyl-L-alanyl-D-gamma-glutamyl-meso-2,6-diaminopimelate → ADP + proton + hydrogenphosphate + UDP-N-acetylmuramoyl-L-alanyl-D-glutamyl-meso-2,6-diaminopimeloyl-D-alanyl-D-alanine in the cytosol. UDP-N-acetylmuramoyl-L-alanyl-D-glutamyl-meso-2,6-diaminopimeloyl-D-alanyl-D-alanine synthetase (EC 6.3.2.10), encoded by 863767.5.peg.902.
- 2-Octaprenyl-6-methoxy-1,4-benzoquinone + S-Adenosyl-L-methionine → 2-Octaprenyl-3-methyl-6-methoxy-1,4-benzoquinone + S-Adenosyl-L-homocysteine + proton in the cytosol. URFGTT (EC 2.1.1.163, 2.1.1.201), encoded by 863767.5.peg.1364.

Genes: 863767.5.peg.2529, 863767.5.peg.1010, 863767.5.peg.1023, 863767.5.peg.1026, 863767.5.peg.1027, 863767.5.peg.1025, 863767.5.peg.1140, 863767.5.peg.1223, 863767.5.peg.1222, 863767.5.peg.200, 863767.5.peg.1355, 863767.5.peg.1340, 863767.5.peg.1875, 863767.5.peg.1876, 863767.5.peg.2099, 863767.5.peg.2298, 863767.5.peg.1957, 863767.5.peg.1937, 863767.5.peg.2183, 863767.5.peg.1133, 863767.5.peg.1126, 863767.5.peg.1125, 863767.5.peg.2100, 863767.5.peg.2097, 863767.5.peg.2098, 863767.5.peg.1669, 863767.5.peg.765, 863767.5.peg.1478, 863767.5.peg.902, 863767.5.peg.1364